Aminoacyl-tRNA biosynthesis in Bacillus sp. JS
Subsystem of Path2Models BMID000000142568, a genome-scale metabolic model of Bacillus sp. JS. It holds 24 reactions and 27 genes.
The model assigns no subsystems; reactions are grouped by the KEGG pathway of their KEGG reaction, so a group may be only a fragment of its pathway. Arrows are two-way because the pipeline did not curate directions.

1. 10-Formyltetrahydrofolate:L-methionyl-tRNA N-formyltransferase, EC 2.1.2.9
   (6S)-5,6,7,8-tetrahydrofolate + N-formylmethionyl-tRNA(fMet) <-> 10-formyltetrahydrofolate(2-) + Met-tRNA(Met)  (intracellular)
   Genes: MY9_1719

2. L-Methionine:tRNAMet ligase (AMP-forming), EC 6.1.1.10
   H(+) + diphosphate(3-) + AMP + Met-tRNA(Met) <-> ATP + L-methionine zwitterion + tRNA(Met)  (intracellular)
   Genes: MY9_0038

3. L-Cysteine:tRNA(Cys) ligase (AMP-forming), EC 6.1.1.16
   H(+) + ATP + L-cysteine zwitterion + tRNA(Cys) <-> diphosphate(3-) + AMP + L-cysteinyl-tRNA(Cys)  (intracellular)
   Genes: MY9_0095

4. L-Isoleucine:tRNA(Ile) ligase (AMP-forming), EC 6.1.1.5
   H(+) + diphosphate(3-) + AMP + L-isoleucyl-tRNA(Ile) <-> L-isoleucine zwitterion + ATP + tRNA(Ile)  (intracellular)
   Genes: MY9_1688

5. L-Asparagine:tRNA(Asn) ligase (AMP-forming), EC 6.1.1.22
   H(+) + diphosphate(3-) + AMP + Asn-tRNA(Asn) <-> L-asparagine zwitterion + ATP + tRNA(Asn)  (intracellular)
   Genes: MY9_2241

6. L-Histidine:tRNA(His) ligase (AMP-forming), EC 6.1.1.21
   H(+) + diphosphate(3-) + AMP + L-histidyl-tRNA(His) <-> L-histidine zwitterion + ATP + tRNA(His)  (intracellular)
   Genes: MY9_2737

7. L-Phenylalanine:tRNA(Ala) ligase (AMP-forming), EC 6.1.1.20
   H(+) + diphosphate(3-) + AMP + L-phenylalanyl-tRNA(Phe) <-> ATP + tRNA(Phe) + L-phenylalanine  (intracellular)
   Genes: MY9_2852 or MY9_2853

8. L-Arginine:tRNA(Arg) ligase (AMP-forming), EC 6.1.1.19
   2 H(+) + diphosphate(3-) + AMP + Arg-tRNA(Arg) <-> ATP + L-argininium(1+) + tRNA(Arg)  (intracellular)
   Genes: MY9_3819

9. glycine:tRNA(Gly) ligase (AMP-forming), EC 6.1.1.14
   H(+) + diphosphate(3-) + AMP + glycyl-tRNA(Gly) <-> glycine + ATP + tRNA(Gly)  (intracellular)
   Genes: MY9_2549 or MY9_2550

10. L-Aspartate:tRNA(Asp) ligase (AMP-forming), EC 6.1.1.12, 6.1.1.23
   ATP + L-aspartate(1-) + tRNA(Asp) <-> diphosphate(3-) + AMP + L-aspartyl-tRNA(Asn)  (intracellular)
   Genes: MY9_2736

11. Asp-tRNA(Asn):L-glutamine amido-ligase (ADP-forming), EC 6.3.5.6
   H2O + ATP + L-glutamine zwitterion + L-aspartyl-tRNA(Asn) <-> 2 H(+) + ADP + L-glutamate + Asn-tRNA(Asn) + phosphate  (intracellular)
   Genes: MY9_0758 or MY9_0759 or MY9_0760

12. Glu-tRNA(Gln):L-glutamine amido-ligase(ADP-forming), EC 6.3.5.7
   H2O + ATP + L-glutamine zwitterion + L-glutamyl-tRNA(Glu) <-> 2 H(+) + ADP + L-glutamate + Gln-tRNA(Gln) + phosphate  (intracellular)
   Genes: MY9_0758 or MY9_0759 or MY9_0760

13. L-Glutamate:tRNA(Gln) ligase (AMP-forming), EC 6.1.1.24
   H(+) + ATP + tRNA(Gln) + L-glutamate <-> diphosphate(3-) + AMP + L-glutamyl-tRNA(Glu)  (intracellular)
   Genes: MY9_0091

14. L-glutamate:tRNA(Glu) ligase (AMP-forming), EC 6.1.1.17, 6.1.1.24
   ATP + L-glutamate + tRNA(Glu) <-> diphosphate(3-) + AMP + L-glutamyl-tRNA(Glu)  (intracellular)
   Genes: MY9_0091

15. L-Serine:tRNA(Ser) ligase (AMP-forming), EC 6.1.1.11
   H(+) + diphosphate(3-) + AMP + L-seryl-tRNA(Ser) <-> ATP + L-serine + tRNA(Ser)  (intracellular)
   Genes: MY9_0013

16. L-serine:tRNASec ligase (AMP-forming), EC 6.1.1.11
   H(+) + ATP + L-serine + tRNA(Sec) <-> diphosphate(3-) + AMP + L-seryl-tRNA(Sec)  (intracellular)
   Genes: MY9_0013

17. L-Valine:tRNAVal ligase (AMP-forming), EC 6.1.1.9
   H(+) + diphosphate(3-) + AMP + L-valyl-tRNA(Val) <-> L-valine zwitterion + ATP + tRNA(Val)  (intracellular)
   Genes: MY9_2793

18. L-Alanine:tRNA(Ala) ligase (AMP-forming), EC 6.1.1.7
   H(+) + diphosphate(3-) + AMP + Ala-tRNA(Ala) <-> ATP + L-alanine zwitterion + tRNA(Ala)  (intracellular)
   Genes: MY9_2722

19. L-Lysine:tRNALys ligase (AMP-forming), EC 6.1.1.6
   H(+) + ATP + L-lysinium(1+) + MNXM95609 <-> diphosphate(3-) + AMP + L-lysyl-tRNA(Lys)  (intracellular)
   Genes: MY9_0079

20. L-Leucine:tRNA(Leu) ligase (AMP-forming), EC 6.1.1.4
   H(+) + diphosphate(3-) + AMP + Leu-tRNA(Leu) <-> L-leucine zwitterion + ATP + tRNA(Leu)  (intracellular)
   Genes: MY9_3033

21. L-Threonine:tRNA(Thr) ligase (AMP-forming), EC 6.1.1.3
   H(+) + diphosphate(3-) + AMP + L-threonyl-tRNA(Thr) <-> L-threonine zwitterion + ATP + tRNA(Thr)  (intracellular)
   Genes: MY9_2886 or MY9_3842

22. L-Tryptophan -tRNA(Trp) ligase (AMP-forming), EC 6.1.1.2
   H(+) + diphosphate(3-) + AMP + L-tryptophyl-tRNA(Trp) <-> ATP + tRNA(Trp) + L-tryptophan zwitterion  (intracellular)
   Genes: MY9_1243

23. L-Tyrosine:tRNA(Tyr) ligase (AMP-forming), EC 6.1.1.1
   H(+) + diphosphate(3-) + AMP + L-tyrosyl-tRNA(Tyr) <-> ATP + L-tyrosine zwitterion + tRNA(Tyr)  (intracellular)
   Genes: MY9_2969 or MY9_3951

24. L-proline:tRNA(Pro) ligase (AMP-forming), EC 6.1.1.15
   H(+) + diphosphate(3-) + AMP + L-prolyl-tRNA(Pro) <-> L-proline + ATP + tRNA(Pro)  (intracellular)
   Genes: MY9_1804